2702.148 (emmamglass/bacterialvaginosis_interactions): Streptomycin biosynthesis
Organism: Gardnerella vaginalis
3 reactions and 3 genes.
The model file names no subsystems; reactions are grouped by the subsystem or pathway that their identifiers have in BiGG, VMH, KEGG or MetaCyc, so a group may be only a fragment of its pathway.
Gene identifiers with a prefix, such as gva:HMPREF0424_1177, appear to be sequence matches in KEGG and can belong to other species.

reaction | equation | compartment | EC | gene rule | PMID
Dtdp-Glucose 4,6-Dehydratase | dTDPglucose -> dTDP-4-oxo-6-deoxy-D-glucose + H2O | cytosol | 4.2.1.46 | gva:HMPREF0424_1177 | -
1D-myo-inositol-3-phosphate lyase (isomerizing) | 6-O-phosphonato-alpha-D-glucopyranose -> Inositol 3-phosphate | cytosol | 5.5.1.4 | gva:HMPREF0424_1276 | -
Myo-Inositol-1(Or 4)-Monophosphatase | Inositol 3-phosphate + H2O -> Phosphate + L-Inositol | cytosol | 3.1.3.25 | gva:HMPREF0424_0896 | -

Genes: gva:HMPREF0424_1177, gva:HMPREF0424_0896, gva:HMPREF0424_1276